AGORA2 Ureaplasma urealyticum serovar 10 str ATCC 33699: Xenobiotics metabolism
Organism: Ureaplasma urealyticum serovar 10 str ATCC 33699
3 reactions and 3 genes.

1. 5-deoxy-5-fluorocytidine aminohydrolase (DOFCAH)
   5-Deoxy-5-fluorocytidine + H2O + H+ <=> 5-Deoxy-5-fluorouridine + Ammonium  (cytosol)
   Genes: UUR10_RS01685

2. ATP:5-methyldeoxycytidine-5-phosphate phosphotransferase (MDOCPPT)
   ATP + Deoxy-5-methylcytidylate <=> 5-Methyldeoxycytidine diphosphate + ADP  (cytosol)
   Genes: WP_004025986.1

3. ATP:streptomycin 6-phosphotransferase (SMCNPT)
   ATP + Streptomycin <=> ADP + Streptomycin 6-phosphate  (cytosol)
   Genes: UUR10_RS00475

Genes: UUR10_RS01685, WP_004025986.1, UUR10_RS00475